One subsystem of GCF_000154205.1_ASM15420v1_genomic (zimmmermann-kogadeeva-group/GEMsembler), a genome-scale metabolic model of an organism or community that the file does not name: 11 reactions and 7 genes.

- Glucuronate <-> D-Fructuronate in the cytosol. D-glucuronate aldose-ketose-isomerase (EC 5.3.1.12), encoded by NZ_DS362237.1_19438_20832.
- beta-D-Glucuronic acid <-> D-Fructuronate in the cytosol. D-glucuronate aldose-ketose-isomerase (EC 5.3.1.12), encoded by NZ_DS362237.1_19438_20832.
- D-Altronate -> H2O + 2-keto-3-deoxygluconate in the cytosol. D-altronate hydro-lyase (2-dehydro-3-deoxy-D-gluconate-forming) (EC 4.2.1.7), encoded by NZ_DS362243.1_27746_26250.
- ATP + 2-keto-3-deoxygluconate -> H+ + ADP + 2-Keto-3-deoxy-6-phosphogluconate in the cytosol. ATP:2-dehydro-3-deoxy-D-gluconate 6-phosphotransferase (EC 2.7.1.178, 2.7.1.45), encoded by NZ_DS362243.1_29279_30292.
- 2-Keto-3-deoxy-6-phosphogluconate <-> Pyruvate + Glyceraldehyde3-phosphate in the cytosol. 2-dehydro-3-deoxy-D-gluconate-6-phosphate D-glyceraldehyde-3-phosphate-lyase (EC 4.1.2.55, 4.1.2.14), no gene assigned.
- 2-Dehydro-3-deoxy-D-galactonate 6-phosphate <-> Pyruvate + Glyceraldehyde3-phosphate in the cytosol. 2-dehydro-3-deoxy-D-galactonate-6-phosphate D-glyceraldehyde-3-phosphate-lyase (pyruvate-forming) (EC 4.1.2.55, 4.1.2.14), no gene assigned.
- (2R)-2-hydroxy-4-oxopentanedioate <-> Pyruvate + Glyoxalate in the cytosol. D-4-Hydroxy-2-oxoglutarate glyoxylate-lyase (EC 4.1.1.112, 4.1.1.3, 7.2.4.2), encoded by (NZ_DS362240.1_101094_102251 or NZ_DS362241.1_127394_128461) and NZ_DS362244.1_249573_249998.
- ATP + 2-keto-3-deoxygluconate -> H+ + ADP + 2-Dehydro-3-deoxy-D-galactonate 6-phosphate in the cytosol. ATP:2-dehydro-3-deoxy-D-gluconate 6-phosphotransferase (EC 2.7.1.178, 2.7.1.45), encoded by NZ_DS362243.1_29279_30292.
- D-Galacturonate <-> D-Tagaturonate in the cytosol. D-Galacturonate aldose-ketose-isomerase (EC 5.3.1.12), encoded by NZ_DS362237.1_19438_20832.
- NAD + D-Altronate <-> H+ + NADH + D-Tagaturonate in the cytosol. D-Altronate:NAD+ 3-oxidoreductase (EC 1.1.1.58), encoded by NZ_DS362237.1_18106_16664.
- galacturonate <-> D-Tagaturonate in the cytosol. D-Galacturonate aldose-ketose-isomerase (EC 5.3.1.12), encoded by NZ_DS362237.1_19438_20832.

Genes: NZ_DS362237.1_19438_20832, NZ_DS362243.1_27746_26250, NZ_DS362243.1_29279_30292, NZ_DS362237.1_18106_16664, NZ_DS362240.1_101094_102251, NZ_DS362241.1_127394_128461, NZ_DS362244.1_249573_249998

Subsystem: D-galacturonate degradation I